rbc (TOP)_flat (matthiaskoenig/sbmlutils): Heme Degradation
Organism: an organism or community that the file does not name
3 reactions and 5 genes.

reaction | equation | compartment | EC | gene rule | PMID
fba__HOXG: Heme oxygenase 1 | 5 H+ + 3 Nicotinamide adenine dinucleotide phosphate - reduced + 3 O2 + Protoheme → Biliverdin + Carbon monoxide + Fe2+ + 3 H2O + 3 Nicotinamide adenine dinucleotide phosphate | cytosol | - | Hmox2_AT1 or Hmox1_AT1 | -
fba__BILIRED: Nad(p)h biliverdin reductase | Biliverdin + H+ + Nicotinamide adenine dinucleotide phosphate - reduced → Bilirubin + Nicotinamide adenine dinucleotide phosphate | cytosol | - | Blvra_AT1 | -
fba__BILIRBU: Bilirubin UDP-glucuronosyltransferase | Bilirubin + 2 H+ + UDP-D-glucuronate → Bilglcur c + UDP | cytosol | - | Ugt1A1_AT1 or Ugt1A4_AT1 | -